One subsystem of Lactobacillus cacaonum DSM 21116 (Tjmoutinho/Lactobacillus), a genome-scale metabolic model of Liquorilactobacillus cacaonum DSM 21116: 15 reactions and 16 genes.
The model file names no subsystems; reactions are grouped by the subsystem or pathway that their identifiers have in BiGG, VMH, KEGG or MetaCyc, so a group may be only a fragment of its pathway.

1. CDPglucose 4,6-hydro-lyase, EC 4.2.1.45
   CDP-glucose => H2O + CDP-4-dehydro-6-deoxy-D-glucose  (cytosol)
   Genes: 1423729_._3_._peg_._267

2. ATP:L-arabinose 1-phosphotransferase, EC 2.7.1.46
   ATP + L-Arabinose <=> ADP + H+ + beta-L-Arabinose 1-phosphate  (cytosol)
   Genes: 1423729_._3_._peg_._355

3. CDP-3,6-dideoxy-D-glucose 2-epimerase, EC 5.1.3.10
   CDPparatose <=> CDPtyvelose  (cytosol)
   Genes: 1423729_._3_._peg_._1540

4. N-Acetyl-D-glucosamine-6-phosphate amidohydrolase, EC 3.5.1.25
   H2O + N-Acetyl-D-glucosamine 6-phosphate <=> Acetate + D-Glucosamine phosphate  (cytosol)
   Genes: 1423729_._3_._peg_._1417

5. D-glucosamine-6-phosphate aminohydrolase (ketol isomerizing), EC 3.5.99.6
   H2O + D-Glucosamine phosphate => NH3 + D-fructose-6-phosphate  (cytosol)
   Genes: 1423729_._3_._peg_._25

6. D-Glucosamine 1-phosphate 1,6-phosphomutase, EC 5.4.2.10
   D-Glucosamine1-phosphate <=> D-Glucosamine phosphate  (cytosol)
   Genes: 1423729_._3_._peg_._1331 or 1423729_._3_._peg_._490

7. UDP-N-acetylmuramate:NADP+ oxidoreductase, EC 1.1.1.158, 1.3.1.98
   NADP + UDP-MurNAc <=> NADPH + H+ + UDP-N-acetylglucosamine enolpyruvate  (cytosol)
   Genes: 1423729_._3_._peg_._485

8. Phosphoenolpyruvate:UDP-N-acetyl-D-glucosamine 1-carboxyvinyl-transferase, EC 2.5.1.7
   UDP-N-acetylglucosamine + Phosphoenolpyruvate <=> Phosphate + UDP-N-acetylglucosamine enolpyruvate  (cytosol)
   Genes: 1423729_._3_._peg_._38 or 1423729_._3_._peg_._825

9. Acetyl-CoA:D-glucosamine-1-phosphate N-acetyltransferase, EC 2.3.1.157
   Acetyl-CoA + D-Glucosamine1-phosphate => CoA + H+ + N-Acetyl-D-glucosamine1-phosphate  (cytosol)
   Genes: 1423729_._3_._peg_._20 and 1423729_._3_._peg_._20

10. UTP:N-acetyl-alpha-D-glucosamine-1-phosphate uridylyltransferase, EC 2.7.7.23
   UTP + N-Acetyl-D-glucosamine1-phosphate <=> PPi + UDP-N-acetylglucosamine  (cytosol)
   Genes: 1423729_._3_._peg_._20 and 1423729_._3_._peg_._20

11. UDP-N-acetyl-D-glucosamine 2-epimerase, EC 3.2.1.183, 5.1.3.14
   H2O + UDP-N-acetylglucosamine => UDP + N-Acetyl-D-mannosamine  (cytosol)
   Genes: 1423729_._3_._peg_._1540

12. ATP:N-acyl-D-mannosamine 6-phosphotransferase, EC 2.7.1.60
   ATP + N-Acetyl-D-mannosamine <=> ADP + H+ + N-Acetylmannosamine 6-phosphate  (cytosol)
   Genes: 1423729_._3_._peg_._168

13. UDP-N-acetyl-D-glucosamine 4-epimerase, EC 5.1.3.2, 5.1.3.7
   UDP-N-acetylglucosamine <=> UDP-N-acetyl-D-galactosamine  (cytosol)
   Genes: 1423729_._3_._peg_._178 or 1423729_._3_._peg_._243 or 1423729_._3_._peg_._949

14. UDP-N-acetyl-D-glucosamine 2-epimerase, EC 5.1.3.14
   UDP-N-acetylglucosamine <=> UDP-N-acetyl-D-mannosamine  (cytosol)
   Genes: 1423729_._3_._peg_._1540

15. ATP:D-galacturonate 1-phosphotransferase, EC 2.7.1.44
   ATP + D-Galacturonate <=> ADP + H+ + D-Galacturonate 1-phosphate  (cytosol)
   Genes: 1423729_._3_._peg_._914

Subsystem: Amino sugar and nucleotide sugar metabolism